Nucleotide salvage pathway in Escherichia coli PA24
Subsystem of AGORA2 Escherichia coli PA24, a genome-scale metabolic model of Escherichia coli PA24, version 2.01. It holds 4 reactions and 4 genes.

1. Adenine Phosphoribosyltransferase (ADPT), EC 2.4.2.7, 2.4.2.8
   Adenine + 5-Phospho-alpha-D-ribose 1-diphosphate → AMP + Diphosphate  (cytosol)
   Genes: ECPA24_RS22230

2. Guanine Phosphoribosyltransferase (GUAPRT), EC 2.4.2.22, 2.4.2.7, 2.4.2.8
   Guanine + 5-Phospho-alpha-D-ribose 1-diphosphate → GMP + Diphosphate  (cytosol)
   Genes: ECPA24_RS24035 or ECPA24_RS23340

3. Hypoxanthine Phosphoribosyltransferase (Hypoxanthine) (HXPRT), EC 2.4.2.8
   Hypoxanthine + 5-Phospho-alpha-D-ribose 1-diphosphate → IMP + Diphosphate  (cytosol)
   Genes: ECPA24_RS24035

4. uracil phosphoribosyltransferase (UPPRT), EC 2.4.2.9
   5-Phospho-alpha-D-ribose 1-diphosphate + uracil → Diphosphate + UMP  (cytosol)
   Genes: ECPA24_RS09895 and unknown gene

Genes: ECPA24_RS22230, ECPA24_RS24035, ECPA24_RS23340, ECPA24_RS09895